One subsystem of NCI_H226 (SysBioChalmers/EnzymeConstrained_humanModels), a genome-scale metabolic model of Homo sapiens: 1704 reactions and 325 genes (part 8 of 9).

- dADP [mitochondria] + dGTP [cytosol] → dADP [cytosol] + dGTP [mitochondria]. HMR_7847, encoded by SLC25A19.
- dADP [mitochondria] + dATP [cytosol] → dADP [cytosol] + dATP [mitochondria]. HMR_7854, encoded by SLC25A19.
- dTDP [cytosol] + dUDP [mitochondria] ⇌ dTDP [mitochondria] + dUDP [cytosol]. HMR_7808, encoded by SLC25A19.
- dGDP [cytosol] + dTDP [mitochondria] ⇌ dGDP [mitochondria] + dTDP [cytosol]. HMR_7818, encoded by SLC25A19.
- dGDP [cytosol] + dUDP [mitochondria] ⇌ dGDP [mitochondria] + dUDP [cytosol]. HMR_7810, encoded by SLC25A19.
- dCDP [mitochondria] + dGDP [cytosol] ⇌ dCDP [cytosol] + dGDP [mitochondria]. HMR_7824, encoded by SLC25A19.
- dCDP [cytosol] + dUDP [mitochondria] ⇌ dCDP [mitochondria] + dUDP [cytosol]. HMR_7814, encoded by SLC25A19.
- dCDP [cytosol] + dTDP [mitochondria] ⇌ dCDP [mitochondria] + dTDP [cytosol]. HMR_7822, encoded by SLC25A19.
- dATP [cytosol] + dCDP [mitochondria] → dATP [mitochondria] + dCDP [cytosol]. HMR_7830, encoded by SLC25A19.
- ADP [mitochondria] + dCDP [cytosol] → ADP [cytosol] + dCDP [mitochondria]. HMR_7825, encoded by SLC25A19.
- dCDP [mitochondria] + dUTP [cytosol] → dCDP [cytosol] + dUTP [mitochondria]. HMR_7832, encoded by SLC25A19.
- ATP [mitochondria] + dCDP [cytosol] → ATP [cytosol] + dCDP [mitochondria]. HMR_7826, encoded by SLC25A19.
- dCDP [mitochondria] + dTTP [cytosol] → dCDP [cytosol] + dTTP [mitochondria]. HMR_7840, encoded by SLC25A19.
- dCDP [mitochondria] + dCTP [cytosol] → dCDP [cytosol] + dCTP [mitochondria]. HMR_7841, encoded by SLC25A19.
- dCDP [mitochondria] + dGTP [cytosol] → dCDP [cytosol] + dGTP [mitochondria]. HMR_7852, encoded by SLC25A19.
- ATP [mitochondria] + dTDP [cytosol] → ATP [cytosol] + dTDP [mitochondria]. HMR_7815, encoded by SLC25A19.
- dTDP [mitochondria] + dUTP [cytosol] → dTDP [cytosol] + dUTP [mitochondria]. HMR_7827, encoded by SLC25A19.
- ADP [mitochondria] + dTDP [cytosol] → ADP [cytosol] + dTDP [mitochondria]. HMR_7816, encoded by SLC25A19.
- dTDP [mitochondria] + dTTP [cytosol] → dTDP [cytosol] + dTTP [mitochondria]. HMR_7836, encoded by SLC25A19.
- dATP [cytosol] + dTDP [mitochondria] → dATP [mitochondria] + dTDP [cytosol]. HMR_7848, encoded by SLC25A19.
- dGTP [cytosol] + dTDP [mitochondria] → dGTP [mitochondria] + dTDP [cytosol]. HMR_7850, encoded by SLC25A19.
- ATP [mitochondria] + dUDP [cytosol] → ATP [cytosol] + dUDP [mitochondria]. HMR_6334, encoded by SLC25A19. PMID 14598172.
- dUDP [mitochondria] + dUTP [cytosol] → dUDP [cytosol] + dUTP [mitochondria]. HMR_7828, encoded by SLC25A19.
- ADP [mitochondria] + dUDP [cytosol] → ADP [cytosol] + dUDP [mitochondria]. HMR_6337, encoded by SLC25A19. PMID 14598172.
- dTTP [cytosol] + dUDP [mitochondria] → dTTP [mitochondria] + dUDP [cytosol]. HMR_7835, encoded by SLC25A19.
- dATP [cytosol] + dUDP [mitochondria] → dATP [mitochondria] + dUDP [cytosol]. HMR_7839, encoded by SLC25A19.
- dCTP [cytosol] + dUDP [mitochondria] → dCTP [mitochondria] + dUDP [cytosol]. HMR_7842, encoded by SLC25A19.
- dGTP [cytosol] + dUDP [mitochondria] → dGTP [mitochondria] + dUDP [cytosol]. HMR_7849, encoded by SLC25A19.
- dGDP [mitochondria] + dUTP [cytosol] → dGDP [cytosol] + dUTP [mitochondria]. HMR_7829, encoded by SLC25A19.
- ATP [mitochondria] + dGDP [cytosol] → ATP [cytosol] + dGDP [mitochondria]. HMR_6333, encoded by SLC25A19. PMID 14598172.
- dGDP [mitochondria] + dTTP [cytosol] → dGDP [cytosol] + dTTP [mitochondria]. HMR_7837, encoded by SLC25A19.
- ADP [mitochondria] + dGDP [cytosol] → ADP [cytosol] + dGDP [mitochondria]. HMR_6336, encoded by SLC25A19. PMID 14598172.
- dCTP [cytosol] + dGDP [mitochondria] → dCTP [mitochondria] + dGDP [cytosol]. HMR_7843, encoded by SLC25A19.
- dGDP [mitochondria] + dGTP [cytosol] → dGDP [cytosol] + dGTP [mitochondria]. HMR_7851, encoded by SLC25A19.
- dATP [cytosol] + dGDP [mitochondria] → dATP [mitochondria] + dGDP [cytosol]. HMR_7853, encoded by SLC25A19.
- cholesterol [cytosol] ⇌ cholesterol [lysosome]. HMR_1917, encoded by HDLBP or NPC1.
- cholesterol [cytosol] ⇌ cholesterol [Golgi apparatus]. HMR 1916, encoded by HDLBP or NPC1.
- ATP [cytosol] + cholesterol [Golgi apparatus] + H2O [cytosol] → ADP [cytosol] + cholesterol [cytosol] + H+ [cytosol] + Pi [cytosol]. HMR_8661, encoded by ABCA1.
- leukotriene A4 [cytosol] ⇌ leukotriene A4 [endoplasmic reticulum]. HMR_8914, no gene assigned.
- ATP [cytosol] + H2O [cytosol] + 1-Docosahexenoylglycerophosphocholine (Delta 4, 7, 10, 13, 16, 19), Sn1-Lpc (22:6) [cytosol] → ADP [cytosol] + H+ [cytosol] + Pi [cytosol] + 1-Docosahexenoylglycerophosphocholine (Delta 4, 7, 10, 13, 16, 19), Sn1-Lpc (22:6) [extracellular]. Transport of 1-Docosahexenoylglycerophosphocholine (Delta 4, 7, 10, 13, 16, 19), Sn1-Lpc (22:6) (EC 3.6.3.44, 3.6.3.1), encoded by ATP8B1 or ATP8B2 or ABCA1. PMID 9070263, 11355874, 25947375.
- 1-Docosahexenoylglycerophosphocholine (Delta 4, 7, 10, 13, 16, 19), Sn1-Lpc (22:6) [extracellular] → 1-Docosahexenoylglycerophosphocholine (Delta 4, 7, 10, 13, 16, 19), Sn1-Lpc (22:6) [cytosol]. Transport of 1-Docosahexenoylglycerophosphocholine (Delta 4, 7, 10, 13, 16, 19), Sn1-Lpc (22:6), Vescicular (EC 3.6.3.44, 3.6.3.1), no gene assigned. PMID 10856719.
- ATP [cytosol] + H2O [cytosol] + 2-Linoleoylglycerophosphocholine [cytosol] → ADP [cytosol] + H+ [cytosol] + Pi [cytosol] + 2-Linoleoylglycerophosphocholine [extracellular]. Transport of 2-Linoleoylglycerophosphocholine (EC 3.6.3.44, 3.6.3.1), encoded by ATP8B1 or ATP8B2 or ABCA1. PMID 9070263, 11355874, 25947375.
- 2-Linoleoylglycerophosphocholine [extracellular] → 2-Linoleoylglycerophosphocholine [cytosol]. Transport of 2-Linoleoylglycerophosphocholine, Vescicular, no gene assigned. PMID 10856719.
- ATP [cytosol] + H2O [cytosol] + 2-Oleoylglycerophosphocholine [cytosol] → ADP [cytosol] + H+ [cytosol] + Pi [cytosol] + 2-Oleoylglycerophosphocholine [extracellular]. Transport of 2-Oleoylglycerophosphocholine (EC 3.6.3.44, 3.6.3.1), encoded by ATP8B1 or ATP8B2 or ABCA1. PMID 9070263, 11355874, 25947375.
- 2-Oleoylglycerophosphocholine [extracellular] → 2-Oleoylglycerophosphocholine [cytosol]. Transport of 2-Oleoylglycerophosphocholine, Vescicular, no gene assigned. PMID 10856719.
- ATP [cytosol] + H2O [cytosol] + 2-Stearoylglycerophosphocholine [cytosol] → ADP [cytosol] + H+ [cytosol] + Pi [cytosol] + 2-Stearoylglycerophosphocholine [extracellular]. Transport of 2-Stearoylglycerophosphocholine (EC 3.6.3.44, 3.6.3.1), encoded by ATP8B1 or ATP8B2 or ABCA1. PMID 9070263, 11355874, 25947375.
- 2-Stearoylglycerophosphocholine [extracellular] → 2-Stearoylglycerophosphocholine [cytosol]. Transport of 2-Stearoylglycerophosphocholine, Vescicular, no gene assigned. PMID 10856719.
- ATP [cytosol] + H2O [cytosol] + 1-Arachidonoyl-Glycero-3-Phosphocholine [cytosol] → ADP [cytosol] + H+ [cytosol] + Pi [cytosol] + 1-Arachidonoyl-Glycero-3-Phosphocholine [extracellular]. Transport of 1-Arachidonoyl-Glycero-3-Phosphocholine (EC 3.6.3.44, 3.6.3.1), encoded by ATP8B1 or ATP8B2 or ABCA1. PMID 9070263, 11355874, 25947375.
- 1-Arachidonoyl-Glycero-3-Phosphocholine [extracellular] → 1-Arachidonoyl-Glycero-3-Phosphocholine [cytosol]. Transport of 1-Arachidonoyl-Glycero-3-Phosphocholine, Vescicular, no gene assigned. PMID 10856719.
- ATP [cytosol] + H2O [cytosol] + 1-Docosahexaenoylglycerophosphocholine [cytosol] → ADP [cytosol] + H+ [cytosol] + Pi [cytosol] + 1-Docosahexaenoylglycerophosphocholine [extracellular]. Transport of 1-Docosahexaenoylglycerophosphocholine (EC 3.6.3.44, 3.6.3.1), encoded by ATP8B1 or ATP8B2 or ABCA1. PMID 9070263, 11355874, 25947375.
- 1-Docosahexaenoylglycerophosphocholine [extracellular] → 1-Docosahexaenoylglycerophosphocholine [cytosol]. Transport of 1-Docosahexaenoylglycerophosphocholine, Vescicular, no gene assigned. PMID 10856719.
- ATP [cytosol] + H2O [cytosol] + 1-Eicosadienoylglycerophosphocholine (Delta 11,14) [cytosol] → ADP [cytosol] + H+ [cytosol] + Pi [cytosol] + 1-Eicosadienoylglycerophosphocholine (Delta 11,14) [extracellular]. Transport of 1-Eicosadienoylglycerophosphocholine (Delta 11, 14) (EC 3.6.3.44, 3.6.3.1), encoded by ATP8B1 or ATP8B2 or ABCA1. PMID 9070263, 11355874, 25947375.
- 1-Eicosadienoylglycerophosphocholine (Delta 11,14) [extracellular] → 1-Eicosadienoylglycerophosphocholine (Delta 11,14) [cytosol]. Transport of 1-Eicosadienoylglycerophosphocholine (Delta 11, 14), Vescicular, no gene assigned. PMID 10856719.
- ATP [cytosol] + H2O [cytosol] + 1-Eicosatrienoylglycerophosphocholine (Delta 11, 14, 17) [cytosol] → ADP [cytosol] + H+ [cytosol] + Pi [cytosol] + 1-Eicosatrienoylglycerophosphocholine (Delta 11, 14, 17) [extracellular]. Transport of 1-Eicosatrienoylglycerophosphocholine (Delta 11, 14, 17) (EC 3.6.3.44, 3.6.3.1), encoded by ATP8B1 or ATP8B2 or ABCA1. PMID 9070263, 11355874, 25947375.
- 1-Eicosatrienoylglycerophosphocholine (Delta 11, 14, 17) [extracellular] → 1-Eicosatrienoylglycerophosphocholine (Delta 11, 14, 17) [cytosol]. Transport of 1-Eicosatrienoylglycerophosphocholine (Delta 11, 14, 17), Vescicular, no gene assigned. PMID 10856719.
- ATP [cytosol] + H2O [cytosol] + 1-Heptadecanoylglycerophosphocholine [cytosol] → ADP [cytosol] + H+ [cytosol] + Pi [cytosol] + 1-Heptadecanoylglycerophosphocholine [extracellular]. Transport of 1-Heptadecanoylglycerophosphocholine (EC 3.6.3.44, 3.6.3.1), encoded by ATP8B1 or ATP8B2 or ABCA1. PMID 9070263, 11355874, 25947375.
- 1-Heptadecanoylglycerophosphocholine [extracellular] → 1-Heptadecanoylglycerophosphocholine [cytosol]. Transport of 1-Heptadecanoylglycerophosphocholine, Vescicular, no gene assigned. PMID 10856719.
- ATP [cytosol] + H2O [cytosol] + 1-Linoleoylglycerophosphocholine (Delta 9,12) [cytosol] → ADP [cytosol] + H+ [cytosol] + Pi [cytosol] + 1-Linoleoylglycerophosphocholine (Delta 9,12) [extracellular]. Transport of 1-Linoleoylglycerophosphocholine (Delta 9, 12) (EC 3.6.3.44, 3.6.3.1), encoded by ATP8B1 or ATP8B2 or ABCA1. PMID 9070263, 11355874, 25947375.
- 1-Linoleoylglycerophosphocholine (Delta 9,12) [extracellular] → 1-Linoleoylglycerophosphocholine (Delta 9,12) [cytosol]. Transport of 1-Linoleoylglycerophosphocholine (Delta 9, 12), Vescicular (EC 3.6.3.44, 3.6.3.1), no gene assigned. PMID 10856719.
- ATP [cytosol] + H2O [cytosol] + 1-Myristoylglycerophosphocholine [cytosol] → ADP [cytosol] + H+ [cytosol] + Pi [cytosol] + 1-Myristoylglycerophosphocholine [extracellular]. Transport of 1-Myristoylglycerophosphocholine (EC 3.6.3.44, 3.6.3.1), encoded by ATP8B1 or ATP8B2 or ABCA1. PMID 9070263, 11355874, 25947375.
- 1-Myristoylglycerophosphocholine [extracellular] → 1-Myristoylglycerophosphocholine [cytosol]. Transport of 1-Myristoylglycerophosphocholine, Vescicular, no gene assigned. PMID 10856719.
- ATP [cytosol] + H2O [cytosol] + 1-Pentadecanoylglycerophosphocholine, Sn1-Lpc (15:0) [cytosol] → ADP [cytosol] + H+ [cytosol] + Pi [cytosol] + 1-Pentadecanoylglycerophosphocholine, Sn1-Lpc (15:0) [extracellular]. Transport of 1-Pentadecanoylglycerophosphocholine, Sn1-Lpc (15:0) (EC 3.6.3.44, 3.6.3.1), encoded by ATP8B1 or ATP8B2 or ABCA1. PMID 9070263, 11355874, 25947375.
- 1-Pentadecanoylglycerophosphocholine, Sn1-Lpc (15:0) [extracellular] → 1-Pentadecanoylglycerophosphocholine, Sn1-Lpc (15:0) [cytosol]. Transport of 1-Pentadecanoylglycerophosphocholine, Sn1-Lpc (15:0), Vescicular, no gene assigned. PMID 10856719.
- ATP [cytosol] + H2O [cytosol] + 1-Octadeca-Trienoylglycerophosphocholine, Sn1-Lpc (18:3, Delta 9, 12, 15) [cytosol] → ADP [cytosol] + H+ [cytosol] + Pi [cytosol] + 1-Octadeca-Trienoylglycerophosphocholine, Sn1-Lpc (18:3, Delta 9, 12, 15) [extracellular]. Transport of 1-Octadeca-Trienoylglycerophosphocholine, Sn1-Lpc (18:3, Delta 9, 12, 15) (EC 3.6.3.44, 3.6.3.1), encoded by ATP8B1 or ATP8B2 or ABCA1. PMID 9070263, 11355874, 25947375.
- 1-Octadeca-Trienoylglycerophosphocholine, Sn1-Lpc (18:3, Delta 9, 12, 15) [extracellular] → 1-Octadeca-Trienoylglycerophosphocholine, Sn1-Lpc (18:3, Delta 9, 12, 15) [cytosol]. Transport of 1-Octadeca-Trienoylglycerophosphocholine, Sn1-Lpc (18:3, Delta 9, 12, 15), Vescicular, no gene assigned. PMID 10856719.
- ATP [cytosol] + H2O [cytosol] + 1-Octadeca-Trienoylglycerophosphocholine, Sn1-Lpc (18:3, Delta 6, 9, 12) [cytosol] → ADP [cytosol] + H+ [cytosol] + Pi [cytosol] + 1-Octadeca-Trienoylglycerophosphocholine, Sn1-Lpc (18:3, Delta 6, 9, 12) [extracellular]. Transport of 1-Octadeca-Trienoylglycerophosphocholine, Sn1-Lpc (18:3, Delta 6, 9, 12) (EC 3.6.3.44, 3.6.3.1), encoded by ATP8B1 or ATP8B2 or ABCA1. PMID 9070263, 11355874, 25947375.
- 1-Octadeca-Trienoylglycerophosphocholine, Sn1-Lpc (18:3, Delta 6, 9, 12) [extracellular] → 1-Octadeca-Trienoylglycerophosphocholine, Sn1-Lpc (18:3, Delta 6, 9, 12) [cytosol]. Transport of 1-Octadeca-Trienoylglycerophosphocholine, Sn1-Lpc (18:3, Delta 6, 9, 12), Vescicular, no gene assigned. PMID 10856719.
- ATP [cytosol] + H2O [cytosol] + 1-Nonadecanoylglycerophosphocholine, Sn1-Lpc (19:0) [cytosol] → ADP [cytosol] + H+ [cytosol] + Pi [cytosol] + 1-Nonadecanoylglycerophosphocholine, Sn1-Lpc (19:0) [extracellular]. Transport of 1-NoNADecanoylglycerophosphocholine, Sn1-Lpc (19:0) (EC 3.6.3.44, 3.6.3.1), encoded by ATP8B1 or ATP8B2 or ABCA1. PMID 9070263, 11355874, 25947375.
- 1-Nonadecanoylglycerophosphocholine, Sn1-Lpc (19:0) [extracellular] → 1-Nonadecanoylglycerophosphocholine, Sn1-Lpc (19:0) [cytosol]. Transport of 1-NoNADecanoylglycerophosphocholine, Sn1-Lpc (19:0), Vescicular (EC 3.6.3.44, 3.6.3.1), no gene assigned. PMID 10856719.
- ATP [cytosol] + H2O [cytosol] + 1-Eicosenoylglycerophosphocholine (Delta 11) ,Sn1-Lpc (20:1) [cytosol] → ADP [cytosol] + H+ [cytosol] + Pi [cytosol] + 1-Eicosenoylglycerophosphocholine (Delta 11) ,Sn1-Lpc (20:1) [extracellular]. Transport of 1-Eicosenoylglycerophosphocholine (Delta 11) , Sn1-Lpc (20:1) (EC 3.6.3.44, 3.6.3.1), encoded by ATP8B1 or ATP8B2 or ABCA1. PMID 9070263, 11355874, 25947375.
- 1-Eicosenoylglycerophosphocholine (Delta 11) ,Sn1-Lpc (20:1) [extracellular] → 1-Eicosenoylglycerophosphocholine (Delta 11) ,Sn1-Lpc (20:1) [cytosol]. Transport of 1-Eicosenoylglycerophosphocholine (Delta 11) , Sn1-Lpc (20:1), Vescicular (EC 3.6.3.44, 3.6.3.1), no gene assigned. PMID 10856719.
- ATP [cytosol] + H2O [cytosol] + 1-Dihomo-Linolenoylglycerophosphocholine (20:3, Delta 8, 11, 14), Lysopc A C20:3 [cytosol] → ADP [cytosol] + H+ [cytosol] + Pi [cytosol] + 1-Dihomo-Linolenoylglycerophosphocholine (20:3, Delta 8, 11, 14), Lysopc A C20:3 [extracellular]. Transport of 1-Dihomo-Linolenoylglycerophosphocholine (20:3, Delta 8, 11, 14), Lysopc A C20:3 (EC 3.6.3.44, 3.6.3.1), encoded by ATP8B1 or ATP8B2 or ABCA1. PMID 9070263, 11355874, 25947375.
- 1-Dihomo-Linolenoylglycerophosphocholine (20:3, Delta 8, 11, 14), Lysopc A C20:3 [extracellular] → 1-Dihomo-Linolenoylglycerophosphocholine (20:3, Delta 8, 11, 14), Lysopc A C20:3 [cytosol]. Transport of 1-Dihomo-Linolenoylglycerophosphocholine (20:3, Delta 8, 11, 14), Lysopc A C20:3, Vescicular (EC 3.6.3.44, 3.6.3.1), no gene assigned. PMID 10856719.
- ATP [cytosol] + H2O [cytosol] + 1-Eicosatetraenoylglycerophosphocholine (Delta 8, 11, 14, 17), Sn1-Lpc (20:4) [cytosol] → ADP [cytosol] + H+ [cytosol] + Pi [cytosol] + 1-Eicosatetraenoylglycerophosphocholine (Delta 8, 11, 14, 17), Sn1-Lpc (20:4) [extracellular]. Transport of 1-Eicosatetraenoylglycerophosphocholine (Delta 8, 11, 14, 17), Sn1-Lpc (20:4) (EC 3.6.3.44, 3.6.3.1), encoded by ATP8B1 or ATP8B2 or ABCA1. PMID 9070263, 11355874, 25947375.
- 1-Eicosatetraenoylglycerophosphocholine (Delta 8, 11, 14, 17), Sn1-Lpc (20:4) [extracellular] → 1-Eicosatetraenoylglycerophosphocholine (Delta 8, 11, 14, 17), Sn1-Lpc (20:4) [cytosol]. Transport of 1-Eicosatetraenoylglycerophosphocholine (Delta 8, 11, 14, 17), Sn1-Lpc (20:4), Vescicular (EC 3.6.3.44, 3.6.3.1), no gene assigned. PMID 10856719.
- ATP [cytosol] + H2O [cytosol] + 1-Eicosapentenoylglycerophosphocholine (Delta 5, 8, 11, 14, 17), Sn1-Lpc (20:5) [cytosol] → ADP [cytosol] + H+ [cytosol] + Pi [cytosol] + 1-Eicosapentenoylglycerophosphocholine (Delta 5, 8, 11, 14, 17), Sn1-Lpc (20:5) [extracellular]. Transport of 1-Eicosapentenoylglycerophosphocholine (Delta 5, 8, 11, 14, 17), Sn1-Lpc (20:5) (EC 3.6.3.44, 3.6.3.1), encoded by ATP8B1 or ATP8B2 or ABCA1. PMID 9070263, 11355874, 25947375.
- 1-Eicosapentenoylglycerophosphocholine (Delta 5, 8, 11, 14, 17), Sn1-Lpc (20:5) [extracellular] → 1-Eicosapentenoylglycerophosphocholine (Delta 5, 8, 11, 14, 17), Sn1-Lpc (20:5) [cytosol]. Transport of 1-Eicosapentenoylglycerophosphocholine (Delta 5, 8, 11, 14, 17), Sn1-Lpc (20:5), Vescicular (EC 3.6.3.44, 3.6.3.1), no gene assigned. PMID 10856719.
- ATP [cytosol] + H2O [cytosol] + 1-Docosatetraenoylglycerophosphocholine (Delta 7, 10, 13, 16), Sn1-Lpc (22:4) [cytosol] → ADP [cytosol] + H+ [cytosol] + Pi [cytosol] + 1-Docosatetraenoylglycerophosphocholine (Delta 7, 10, 13, 16), Sn1-Lpc (22:4) [extracellular]. Transport of 1-Docosatetraenoylglycerophosphocholine (Delta 7, 10, 13, 16), Sn1-Lpc (22:4) (EC 3.6.3.44, 3.6.3.1), encoded by ATP8B1 or ATP8B2 or ABCA1. PMID 9070263, 11355874, 25947375.
- 1-Docosatetraenoylglycerophosphocholine (Delta 7, 10, 13, 16), Sn1-Lpc (22:4) [extracellular] → 1-Docosatetraenoylglycerophosphocholine (Delta 7, 10, 13, 16), Sn1-Lpc (22:4) [cytosol]. Transport of 1-Docosatetraenoylglycerophosphocholine (Delta 7, 10, 13, 16), Sn1-Lpc (22:4), Vescicular (EC 3.6.3.44, 3.6.3.1), no gene assigned. PMID 10856719.
- ATP [cytosol] + H2O [cytosol] + 1-Docosapentenoylglycerophosphocholine (Delta 7, 10, 13, 16, 19), Sn1-Lpc (22:5)-W3 [cytosol] → ADP [cytosol] + H+ [cytosol] + Pi [cytosol] + 1-Docosapentenoylglycerophosphocholine (Delta 7, 10, 13, 16, 19), Sn1-Lpc (22:5)-W3 [extracellular]. Transport of 1-Docosapentenoylglycerophosphocholine (Delta 7, 10, 13, 16, 19), Sn1-Lpc (22:5)-W3 (EC 3.6.3.44, 3.6.3.1), encoded by ATP8B1 or ATP8B2 or ABCA1. PMID 9070263, 11355874, 25947375.
- 1-Docosapentenoylglycerophosphocholine (Delta 7, 10, 13, 16, 19), Sn1-Lpc (22:5)-W3 [extracellular] → 1-Docosapentenoylglycerophosphocholine (Delta 7, 10, 13, 16, 19), Sn1-Lpc (22:5)-W3 [cytosol]. Transport of 1-Docosapentenoylglycerophosphocholine (Delta 7, 10, 13, 16, 19), Sn1-Lpc (22:5)-W3, Vescicular (EC 3.6.3.44, 3.6.3.1), no gene assigned. PMID 10856719.
- ATP [cytosol] + H2O [cytosol] + 1-Docosapentenoylglycerophosphocholine (Delta 4, 7, 10, 13, 16), Sn1-Lpc (22:5)-W6 [cytosol] → ADP [cytosol] + H+ [cytosol] + Pi [cytosol] + 1-Docosapentenoylglycerophosphocholine (Delta 4, 7, 10, 13, 16), Sn1-Lpc (22:5)-W6 [extracellular]. Transport of 1-Docosapentenoylglycerophosphocholine (Delta 4, 7, 10, 13, 16), Sn1-Lpc (22:5)-W6 (EC 3.6.3.44, 3.6.3.1), encoded by ATP8B1 or ATP8B2 or ABCA1. PMID 9070263, 11355874, 25947375.
- 1-Docosapentenoylglycerophosphocholine (Delta 4, 7, 10, 13, 16), Sn1-Lpc (22:5)-W6 [extracellular] → 1-Docosapentenoylglycerophosphocholine (Delta 4, 7, 10, 13, 16), Sn1-Lpc (22:5)-W6 [cytosol]. Transport of 1-Docosapentenoylglycerophosphocholine (Delta 4, 7, 10, 13, 16), Sn1-Lpc (22:5)-W6, Vescicular (EC 3.6.3.44, 3.6.3.1), no gene assigned. PMID 10856719.
- ATP [cytosol] + H2O [cytosol] + 1-Lignocericylglycerophosphocholine (24:0), Lysopc A C24 [cytosol] → ADP [cytosol] + H+ [cytosol] + Pi [cytosol] + 1-Lignocericylglycerophosphocholine (24:0), Lysopc A C24 [extracellular]. Transport of 1-Lignocericylglycerophosphocholine (24:0), Lysopc A C24 (EC 3.6.3.44, 3.6.3.1), encoded by ATP8B1 or ATP8B2 or ABCA1. PMID 9070263, 11355874, 25947375.
- 1-Lignocericylglycerophosphocholine (24:0), Lysopc A C24 [extracellular] → 1-Lignocericylglycerophosphocholine (24:0), Lysopc A C24 [cytosol]. Transport of 1-Lignocericylglycerophosphocholine (24:0), Lysopc A C24, Vescicular (EC 3.6.3.44, 3.6.3.1), no gene assigned. PMID 10856719.
- ATP [cytosol] + H2O [cytosol] + 1-Oleoylglycerophosphocholine (Delta 9) [cytosol] → ADP [cytosol] + H+ [cytosol] + Pi [cytosol] + 1-Oleoylglycerophosphocholine (Delta 9) [extracellular]. Transport of 1-Oleoylglycerophosphocholine (Delta 9) (EC 3.6.3.44, 3.6.3.1), encoded by ATP8B1 or ATP8B2 or ABCA1. PMID 9070263, 11355874, 25947375.
- 1-Oleoylglycerophosphocholine (Delta 9) [extracellular] → 1-Oleoylglycerophosphocholine (Delta 9) [cytosol]. Transport of 1-Oleoylglycerophosphocholine (Delta 9), Vescicular (EC 3.6.3.44, 3.6.3.1), no gene assigned. PMID 10856719.
- ATP [cytosol] + H2O [cytosol] + 1-Palmitoleoylglycerophosphocholine (Delta 9) [cytosol] → ADP [cytosol] + H+ [cytosol] + Pi [cytosol] + 1-Palmitoleoylglycerophosphocholine (Delta 9) [extracellular]. Transport of 1-Palmitoleoylglycerophosphocholine (Delta 9) (EC 3.6.3.44, 3.6.3.1), encoded by ATP8B1 or ATP8B2 or ABCA1. PMID 9070263, 11355874, 25947375.
- 1-Palmitoleoylglycerophosphocholine (Delta 9) [extracellular] → 1-Palmitoleoylglycerophosphocholine (Delta 9) [cytosol]. Transport of 1-Palmitoleoylglycerophosphocholine (Delta 9), Vescicular (EC 3.6.3.44, 3.6.3.1), no gene assigned. PMID 10856719.
- ATP [cytosol] + H2O [cytosol] + 1-Stearoylglycerophosphocholine [cytosol] → ADP [cytosol] + H+ [cytosol] + Pi [cytosol] + 1-Stearoylglycerophosphocholine [extracellular]. Transport of 1-Stearoylglycerophosphocholine (EC 3.6.3.44, 3.6.3.1), encoded by ATP8B1 or ATP8B2 or ABCA1. PMID 9070263, 11355874, 25947375.
- 1-Stearoylglycerophosphocholine [extracellular] → 1-Stearoylglycerophosphocholine [cytosol]. Transport of 1-Stearoylglycerophosphocholine, Vescicular (EC 3.6.3.44, 3.6.3.1), no gene assigned. PMID 10856719.
- ATP [cytosol] + H2O [cytosol] + 1-Didecanoylglycerophosphoethanolamine (C12:0 Pe) [cytosol] → ADP [cytosol] + H+ [cytosol] + Pi [cytosol] + 1-Didecanoylglycerophosphoethanolamine (C12:0 Pe) [extracellular]. Transport of 1-Didecanoylglycerophosphoethanolamine (C12:0 Pe) (EC 3.6.3.1), encoded by ATP11A or ATP11C. PMID 25947375.
- 1-Didecanoylglycerophosphoethanolamine (C12:0 Pe) [extracellular] → 1-Didecanoylglycerophosphoethanolamine (C12:0 Pe) [cytosol]. Transport of 1-Didecanoylglycerophosphoethanolamine (C12:0 Pe), Vescicular (EC 3.6.3.44, 3.6.3.1), no gene assigned. PMID 10856719.
- ATP [cytosol] + H2O [cytosol] + 1-Tridecanoylglycerophosphoethanolamine (C13:0 Pe) [cytosol] → ADP [cytosol] + H+ [cytosol] + Pi [cytosol] + 1-Tridecanoylglycerophosphoethanolamine (C13:0 Pe) [extracellular]. Transport of 1-Tridecanoylglycerophosphoethanolamine (C13:0 Pe) (EC 3.6.3.1), encoded by ATP11A or ATP11C. PMID 25947375.
- 1-Tridecanoylglycerophosphoethanolamine (C13:0 Pe) [extracellular] → 1-Tridecanoylglycerophosphoethanolamine (C13:0 Pe) [cytosol]. Transport of 1-Tridecanoylglycerophosphoethanolamine (C13:0 Pe), Vescicular (EC 3.6.3.44, 3.6.3.1), no gene assigned. PMID 10856719.
- ATP [cytosol] + H2O [cytosol] + 1-Myristoylglycerophosphoethanolamine (C14:0 Pe) [cytosol] → ADP [cytosol] + H+ [cytosol] + Pi [cytosol] + 1-Myristoylglycerophosphoethanolamine (C14:0 Pe) [extracellular]. Transport of 1-Myristoylglycerophosphoethanolamine (C14:0 Pe) (EC 3.6.3.1), encoded by ATP11A or ATP11C. PMID 25947375.
- 1-Myristoylglycerophosphoethanolamine (C14:0 Pe) [extracellular] → 1-Myristoylglycerophosphoethanolamine (C14:0 Pe) [cytosol]. Transport of 1-Myristoylglycerophosphoethanolamine (C14:0 Pe), Vescicular (EC 3.6.3.44, 3.6.3.1), no gene assigned. PMID 10856719.
- ATP [cytosol] + H2O [cytosol] + 1-Pentadecanoylglycerophosphoethanolamine (C15:0 Pe) [cytosol] → ADP [cytosol] + H+ [cytosol] + Pi [cytosol] + 1-Pentadecanoylglycerophosphoethanolamine (C15:0 Pe) [extracellular]. Transport of 1-Pentadecanoylglycerophosphoethanolamine (C15:0 Pe) (EC 3.6.3.1), encoded by ATP11A or ATP11C. PMID 25947375.
- 1-Pentadecanoylglycerophosphoethanolamine (C15:0 Pe) [extracellular] → 1-Pentadecanoylglycerophosphoethanolamine (C15:0 Pe) [cytosol]. Transport of 1-Pentadecanoylglycerophosphoethanolamine (C15:0 Pe), Vescicular (EC 3.6.3.44, 3.6.3.1), no gene assigned. PMID 10856719.
- ATP [cytosol] + H2O [cytosol] + 1-Hexadecenoylglycerophosphoethanolamine (C16:1 Pe, Delta 9) [cytosol] → ADP [cytosol] + H+ [cytosol] + Pi [cytosol] + 1-Hexadecenoylglycerophosphoethanolamine (C16:1 Pe, Delta 9) [extracellular]. Transport of 1-Hexadecenoylglycerophosphoethanolamine (C16:1 Pe, Delta 9) (EC 3.6.3.1), encoded by ATP11A or ATP11C. PMID 25947375.
- 1-Hexadecenoylglycerophosphoethanolamine (C16:1 Pe, Delta 9) [extracellular] → 1-Hexadecenoylglycerophosphoethanolamine (C16:1 Pe, Delta 9) [cytosol]. Transport of 1-Hexadecenoylglycerophosphoethanolamine (C16:1 Pe, Delta 9), Vescicular (EC 3.6.3.44, 3.6.3.1), no gene assigned. PMID 10856719.
- ATP [cytosol] + H2O [cytosol] + 1-Heptadecanoylglycerophosphoethanolamine (C17:0 Pe) [cytosol] → ADP [cytosol] + H+ [cytosol] + Pi [cytosol] + 1-Heptadecanoylglycerophosphoethanolamine (C17:0 Pe) [extracellular]. Transport of 1-Heptadecanoylglycerophosphoethanolamine (C17:0 Pe) (EC 3.6.3.1), encoded by ATP11A or ATP11C. PMID 25947375.
- 1-Heptadecanoylglycerophosphoethanolamine (C17:0 Pe) [extracellular] → 1-Heptadecanoylglycerophosphoethanolamine (C17:0 Pe) [cytosol]. Transport of 1-Heptadecanoylglycerophosphoethanolamine (C17:0 Pe), Vescicular (EC 3.6.3.44, 3.6.3.1), no gene assigned. PMID 10856719.
- ATP [cytosol] + H2O [cytosol] + 1-Eicosatrienoylglycerophosphoethanolamine (Delta 11, 14, 17), Lpe (20:3) [cytosol] → ADP [cytosol] + H+ [cytosol] + Pi [cytosol] + 1-Eicosatrienoylglycerophosphoethanolamine (Delta 11, 14, 17), Lpe (20:3) [extracellular]. 1-Eicosatrienoylglycerophosphoethanolamine (Delta 11, 14, 17), Lpe (20:3) (EC 3.6.3.1), encoded by ATP11A or ATP11C. PMID 25947375.
- 1-Eicosatrienoylglycerophosphoethanolamine (Delta 11, 14, 17), Lpe (20:3) [extracellular] → 1-Eicosatrienoylglycerophosphoethanolamine (Delta 11, 14, 17), Lpe (20:3) [cytosol]. 1-Eicosatrienoylglycerophosphoethanolamine (Delta 11, 14, 17), Lpe (20:3), Vescicular (EC 3.6.3.44, 3.6.3.1), no gene assigned. PMID 10856719.
- ATP [cytosol] + H2O [cytosol] + 1-Docosahexenoylglyceroethanolamine (Delta 4, 7, 10, 13, 16, 19), Lpe (22:6) [cytosol] → ADP [cytosol] + H+ [cytosol] + Pi [cytosol] + 1-Docosahexenoylglyceroethanolamine (Delta 4, 7, 10, 13, 16, 19), Lpe (22:6) [extracellular]. Transport of 1-Docosahexenoylglyceroethanolamine (Delta 4, 7, 10, 13, 16, 19), Lpe (22:6) (EC 3.6.3.1), encoded by ATP11A or ATP11C. PMID 25947375.
- 1-Docosahexenoylglyceroethanolamine (Delta 4, 7, 10, 13, 16, 19), Lpe (22:6) [extracellular] → 1-Docosahexenoylglyceroethanolamine (Delta 4, 7, 10, 13, 16, 19), Lpe (22:6) [cytosol]. Transport of 1-Docosahexenoylglyceroethanolamine (Delta 4, 7, 10, 13, 16, 19), Lpe (22:6), Vescicular (EC 3.6.3.44, 3.6.3.1), no gene assigned. PMID 10856719.
- ATP [cytosol] + H2O [cytosol] + 2-Linoleoylglycerophosphoethanolamine [cytosol] → ADP [cytosol] + H+ [cytosol] + Pi [cytosol] + 2-Linoleoylglycerophosphoethanolamine [extracellular]. Transport of 2-Linoleoylglycerophosphoethanolamine (EC 3.6.3.1), encoded by ATP11A or ATP11C. PMID 25947375.
- 2-Linoleoylglycerophosphoethanolamine [extracellular] → 2-Linoleoylglycerophosphoethanolamine [cytosol]. Transport of 2-Linoleoylglycerophosphoethanolamine, Vescicular (EC 3.6.3.44, 3.6.3.1), no gene assigned. PMID 10856719.
- ATP [cytosol] + H2O [cytosol] + 1-Arachidonoyl-Sn-Glycero-3-Phosphoethanolamine [cytosol] → ADP [cytosol] + H+ [cytosol] + Pi [cytosol] + 1-Arachidonoyl-Sn-Glycero-3-Phosphoethanolamine [extracellular]. Transport of 1-Arachidonoyl-Sn-Glycero-3-Phosphoethanolamine (EC 3.6.3.1), encoded by ATP11A or ATP11C. PMID 25947375.
- 1-Arachidonoyl-Sn-Glycero-3-Phosphoethanolamine [extracellular] → 1-Arachidonoyl-Sn-Glycero-3-Phosphoethanolamine [cytosol]. Transport of 1-Arachidonoyl-Sn-Glycero-3-Phosphoethanolamine, Vescicular (EC 3.6.3.44, 3.6.3.1), no gene assigned. PMID 10856719.
- ATP [cytosol] + H2O [cytosol] + 1-Dihomo-Linolenoylglycerophosphoethanolamine (20:3, Delta 8, 11, 14) [cytosol] → ADP [cytosol] + H+ [cytosol] + Pi [cytosol] + 1-Dihomo-Linolenoylglycerophosphoethanolamine (20:3, Delta 8, 11, 14) [extracellular]. Transport of 1-Dihomo-Linolenoylglycerophosphoethanolamine (20:3, Delta 8, 11, 14) (EC 3.6.3.1), encoded by ATP11A or ATP11C. PMID 25947375.
- 1-Dihomo-Linolenoylglycerophosphoethanolamine (20:3, Delta 8, 11, 14) [extracellular] → 1-Dihomo-Linolenoylglycerophosphoethanolamine (20:3, Delta 8, 11, 14) [cytosol]. Transport of 1-Dihomo-Linolenoylglycerophosphoethanolamine (20:3, Delta 8, 11, 14), Vescicular (EC 3.6.3.44, 3.6.3.1), no gene assigned. PMID 10856719.
- ATP [cytosol] + H2O [cytosol] + 1-Linoleoylglycerophosphoethanolamine (Delta 9,12) [cytosol] → ADP [cytosol] + H+ [cytosol] + Pi [cytosol] + 1-Linoleoylglycerophosphoethanolamine (Delta 9,12) [extracellular]. Transport of 1-Linoleoylglycerophosphoethanolamine (Delta 9, 12) (EC 3.6.3.1), encoded by ATP11A or ATP11C. PMID 25947375.
- 1-Linoleoylglycerophosphoethanolamine (Delta 9,12) [extracellular] → 1-Linoleoylglycerophosphoethanolamine (Delta 9,12) [cytosol]. Transport of 1-Linoleoylglycerophosphoethanolamine (Delta 9, 12), Vescicular (EC 3.6.3.44, 3.6.3.1), no gene assigned. PMID 10856719.
- ATP [cytosol] + H2O [cytosol] + 1-Palmitoylglycerophosphoethanolamine [cytosol] → ADP [cytosol] + H+ [cytosol] + Pi [cytosol] + 1-Palmitoylglycerophosphoethanolamine [extracellular]. Transport of 1-Palmitoylglycerophosphoethanolamine (EC 3.6.3.1), encoded by ATP11A or ATP11C. PMID 25947375.
- 1-Palmitoylglycerophosphoethanolamine [extracellular] → 1-Palmitoylglycerophosphoethanolamine [cytosol]. Transport of 1-Palmitoylglycerophosphoethanolamine, Vescicular (EC 3.6.3.1), no gene assigned. PMID 10856719.
- ATP [cytosol] + H2O [cytosol] + 1-Oleoylglycerophosphoethanolamine (Delta 9) [cytosol] → ADP [cytosol] + H+ [cytosol] + Pi [cytosol] + 1-Oleoylglycerophosphoethanolamine (Delta 9) [extracellular]. Transport of 1-Oleoylglycerophosphoethanolamine (Delta 9) (EC 3.6.3.1), encoded by ATP11A or ATP11C. PMID 25947375.
- 1-Oleoylglycerophosphoethanolamine (Delta 9) [extracellular] → 1-Oleoylglycerophosphoethanolamine (Delta 9) [cytosol]. Transport of 1-Oleoylglycerophosphoethanolamine (Delta 9), Vescicular (EC 3.6.3.1), no gene assigned. PMID 10856719.
- ATP [cytosol] + H2O [cytosol] + 1-Palmitoylglycerophosphocholine [cytosol] → ADP [cytosol] + H+ [cytosol] + Pi [cytosol] + 1-Palmitoylglycerophosphocholine [extracellular]. Transport of 1-Palmitoylglycerophosphocholine (EC 3.6.3.44, 3.6.3.1), encoded by ATP8B1 or ATP8B2 or ABCA1. PMID 9070263, 11355874, 25947375.
- 1-Palmitoylglycerophosphocholine [extracellular] → 1-Palmitoylglycerophosphocholine [cytosol]. Transport of 1-Palmitoylglycerophosphocholine, Vescicular (EC 3.6.3.44, 3.6.3.1), no gene assigned. PMID 10856719.
- ATP [cytosol] + H2O [cytosol] + 1-Stearoylglycerophosphoethanolamine [cytosol] → ADP [cytosol] + H+ [cytosol] + Pi [cytosol] + 1-Stearoylglycerophosphoethanolamine [extracellular]. Transport of 1-Stearoylglycerophosphoethanolamine (EC 3.6.3.1), encoded by ATP11A or ATP11C. PMID 25947375.
- 1-Stearoylglycerophosphoethanolamine [extracellular] → 1-Stearoylglycerophosphoethanolamine [cytosol]. Transport of 1-Stearoylglycerophosphoethanolamine, Vescicular (EC 3.6.3.1), no gene assigned. PMID 10856719.
- ATP [cytosol] + H2O [cytosol] + Sm (D18:0/24:1), Sphingomyelin [cytosol] → ADP [cytosol] + H+ [cytosol] + Pi [cytosol] + Sm (D18:0/24:1), Sphingomyelin [extracellular]. Transport of Sphingomyelin (D18:0/24:1), Active Transport (EC 3.6.3.44), encoded by ABCC1.
- Sm (D18:0/24:1), Sphingomyelin [extracellular] → Sm (D18:0/24:1), Sphingomyelin [cytosol]. Transport of Sphingomyelin (D18:0/24:1) Vescicular Transport (EC 3.6.3.1), no gene assigned. PMID 11581500, 10856719.
- ATP [cytosol] + H2O [cytosol] + Sm (D18:1/14:0), Sphingomyelin [cytosol] → ADP [cytosol] + H+ [cytosol] + Pi [cytosol] + Sm (D18:1/14:0), Sphingomyelin [extracellular]. Transport of Sphingomyelin (D18:1/14:0), Active Transport (EC 3.6.3.44), encoded by ABCC1.
- Sm (D18:1/14:0), Sphingomyelin [extracellular] → Sm (D18:1/14:0), Sphingomyelin [cytosol]. Transport of Sphingomyelin (D18:1/14:0), Vescicular Transport (EC 3.6.3.1), no gene assigned. PMID 11581500, 10856719.
- ATP [cytosol] + H2O [cytosol] + Sm (D18:1/15:0), Sphingomyelin [cytosol] → ADP [cytosol] + H+ [cytosol] + Pi [cytosol] + Sm (D18:1/15:0), Sphingomyelin [extracellular]. Transport of Sphingomyelin (D18:1/15:0), Active Transport (EC 3.6.3.44), encoded by ABCC1.
- Sm (D18:1/15:0), Sphingomyelin [extracellular] → Sm (D18:1/15:0), Sphingomyelin [cytosol]. Transport of Sphingomyelin (D18:1/15:0), Vescicular Transport (EC 3.6.3.1), no gene assigned. PMID 11581500, 10856719.
- ATP [cytosol] + H2O [cytosol] + Sm (D18:1/16:0), Sphingomyelin [cytosol] → ADP [cytosol] + H+ [cytosol] + Pi [cytosol] + Sm (D18:1/16:0), Sphingomyelin [extracellular]. Transport of Sphingomyelin (D18:1/16:0), Active Transport (EC 3.6.3.44), encoded by ABCC1.
- Sm (D18:1/16:0), Sphingomyelin [extracellular] → Sm (D18:1/16:0), Sphingomyelin [cytosol]. Transport of Sphingomyelin (D18:1/16:0), Vescicular Transport (EC 3.6.3.1), no gene assigned. PMID 11581500, 10856719.
- ATP [cytosol] + H2O [cytosol] + Sm (D18:1/16:1), Sphingomyelin [cytosol] → ADP [cytosol] + H+ [cytosol] + Pi [cytosol] + Sm (D18:1/16:1), Sphingomyelin [extracellular]. Transport of Sphingomyelin (D18:1/16:1), Active Transport (EC 3.6.3.44), encoded by ABCC1.
- Sm (D18:1/16:1), Sphingomyelin [extracellular] → Sm (D18:1/16:1), Sphingomyelin [cytosol]. Transport of Sphingomyelin (D18:1/16:1), Vescicular Transport (EC 3.6.3.1), no gene assigned. PMID 11581500, 10856719.
- ATP [cytosol] + H2O [cytosol] + Sm (D18:1/17:0), Sphingomyelin [cytosol] → ADP [cytosol] + H+ [cytosol] + Pi [cytosol] + Sm (D18:1/17:0), Sphingomyelin [extracellular]. Transport of Sphingomyelin (D18:1/17:0), Active (EC 3.6.3.44), encoded by ABCC1.
- Sm (D18:1/17:0), Sphingomyelin [extracellular] → Sm (D18:1/17:0), Sphingomyelin [cytosol]. Transport of Sphingomyelin (D18:1/17:0), Vescicular (EC 3.6.3.1), no gene assigned. PMID 11581500, 10856719.
- ATP [cytosol] + H2O [cytosol] + Sm (D18:1/18:0), Sphingomyelin [cytosol] → ADP [cytosol] + H+ [cytosol] + Pi [cytosol] + Sm (D18:1/18:0), Sphingomyelin [extracellular]. Transport of Sphingomyelin (D18:1/18:0), Active (EC 3.6.3.44), encoded by ABCC1.
- Sm (D18:1/18:0), Sphingomyelin [extracellular] → Sm (D18:1/18:0), Sphingomyelin [cytosol]. Transport of Sphingomyelin (D18:1/18:0), Vescicular, no gene assigned. PMID 11581500, 10856719.
- ATP [cytosol] + H2O [cytosol] + Sm (D18:1/18:1), Sphingomyelin [cytosol] → ADP [cytosol] + H+ [cytosol] + Pi [cytosol] + Sm (D18:1/18:1), Sphingomyelin [extracellular]. Transport of Sphingomyelin (D18:1/18:1), Active (EC 3.6.3.44), encoded by ABCC1.
- Sm (D18:1/18:1), Sphingomyelin [extracellular] → Sm (D18:1/18:1), Sphingomyelin [cytosol]. Transport of Sphingomyelin (D18:1/18:1), Vescicular, no gene assigned. PMID 11581500, 10856719.
- ATP [cytosol] + H2O [cytosol] + Sm (D18:1/20:0), Sphingomyelin [cytosol] → ADP [cytosol] + H+ [cytosol] + Pi [cytosol] + Sm (D18:1/20:0), Sphingomyelin [extracellular]. Transport of Sphingomyelin (D18:1/20:0), Active (EC 3.6.3.44), encoded by ABCC1.
- Sm (D18:1/20:0), Sphingomyelin [extracellular] → Sm (D18:1/20:0), Sphingomyelin [cytosol]. Transport of Sphingomyelin (D18:1/20:0), Vescicular, no gene assigned. PMID 11581500, 10856719.
- ATP [cytosol] + H2O [cytosol] + Sm (D18:1/20:1), Sphingomyelin [cytosol] → ADP [cytosol] + H+ [cytosol] + Pi [cytosol] + Sm (D18:1/20:1), Sphingomyelin [extracellular]. Transport of Sphingomyelin (D18:1/20:1), Active (EC 3.6.3.44), encoded by ABCC1.
- Sm (D18:1/20:1), Sphingomyelin [extracellular] → Sm (D18:1/20:1), Sphingomyelin [cytosol]. Transport of Sphingomyelin (D18:1/20:1), Vescicular, no gene assigned. PMID 11581500, 10856719.
- ATP [cytosol] + H2O [cytosol] + Sm (D18:1/21:0), Sphingomyelin [cytosol] → ADP [cytosol] + H+ [cytosol] + Pi [cytosol] + Sm (D18:1/21:0), Sphingomyelin [extracellular]. Transport of Sphingomyelin (D18:1/21:0), Active (EC 3.6.3.44), encoded by ABCC1.
- Sm (D18:1/21:0), Sphingomyelin [extracellular] → Sm (D18:1/21:0), Sphingomyelin [cytosol]. Transport of Sphingomyelin (D18:1/21:0), Vescicular, no gene assigned. PMID 11581500, 10856719.
- ATP [cytosol] + H2O [cytosol] + Sm (D18:1/22:0), Sphingomyelin [cytosol] → ADP [cytosol] + H+ [cytosol] + Pi [cytosol] + Sm (D18:1/22:0), Sphingomyelin [extracellular]. Transport of Sphingomyelin (D18:1/22:0), Active Transport (EC 3.6.3.44), encoded by ABCC1.
- Sm (D18:1/22:0), Sphingomyelin [extracellular] → Sm (D18:1/22:0), Sphingomyelin [cytosol]. Transport of Sphingomyelin (D18:1/22:0), Vescicular Transport, no gene assigned. PMID 11581500, 10856719.
- ATP [cytosol] + H2O [cytosol] + Sm (D18:1/22:1), Sphingomyelin [cytosol] → ADP [cytosol] + H+ [cytosol] + Pi [cytosol] + Sm (D18:1/22:1), Sphingomyelin [extracellular]. Transport of Sphingomyelin (D18:1/22:1), Active (EC 3.6.3.44), encoded by ABCC1.
- Sm (D18:1/22:1), Sphingomyelin [extracellular] → Sm (D18:1/22:1), Sphingomyelin [cytosol]. Transport of Sphingomyelin (D18:1/22:1), Vescicular, no gene assigned. PMID 11581500, 10856719.
- ATP [cytosol] + H2O [cytosol] + Sm (D18:1/23:0), Sphingomyelin [cytosol] → ADP [cytosol] + H+ [cytosol] + Pi [cytosol] + Sm (D18:1/23:0), Sphingomyelin [extracellular]. Transport of Sphingomyelin (D18:1/23:0), Active (EC 3.6.3.44), encoded by ABCC1.
- Sm (D18:1/23:0), Sphingomyelin [extracellular] → Sm (D18:1/23:0), Sphingomyelin [cytosol]. Transport of Sphingomyelin (D18:1/23:0), Vescicular, no gene assigned. PMID 11581500, 10856719.
- ATP [cytosol] + H2O [cytosol] + Sm (D18:0/24:0), Sphingomyelin [cytosol] → ADP [cytosol] + H+ [cytosol] + Pi [cytosol] + Sm (D18:0/24:0), Sphingomyelin [extracellular]. Transport of Sphingomyelin (D18:0/24:0), Active Transport (EC 3.6.3.44), encoded by ABCC1.
- Sm (D18:0/24:0), Sphingomyelin [extracellular] → Sm (D18:0/24:0), Sphingomyelin [cytosol]. Transport of Sphingomyelin (D18:0/24:0), Vescicular Transport, no gene assigned. PMID 11581500, 10856719.

Subsystem: Transport reactions